Galactose metabolism in Prevotella oralis HGA0225
Subsystem of AGORA2 Prevotella oralis HGA0225, a genome-scale metabolic model of Prevotella oralis HGA0225, version 2.01. It holds 10 reactions and 19 genes.
Reactions are grouped by the subsystem they have in other AGORA2 strains.

1. 6-phospho-beta-galactosidase, EC 3.2.1.85
   H2O + Lactose 6-phosphate ⇌ 6-Phospho-D-galactose + beta D-glucose  (cytoplasm)
   Genes: WP_004368681.1 or HMPREF1475_RS05525

2. 6-Phospho-beta-D-galactoside 6-phosphogalactohydrolase
   6-Phospho-beta-D-galactoside + H2O ⇌ 6-Phospho-D-galactose + H+ + alcohol  (cytoplasm)
   Genes: WP_004368681.1 or HMPREF1475_RS05525

3. 3-Ketolactose galactohydrolase
   3-Ketolactose + H2O ⇌ 3-Keto-beta-D-galactose + beta D-glucose  (cytoplasm)
   Genes: HMPREF1475_RS07885 or HMPREF1475_RS02125 or WP_036859870.1 or HMPREF1475_RS08310 or HMPREF1475_RS09180 or HMPREF1475_RS01095 or WP_004370491.1

4. 2-dehydro-3-deoxy-6-phosphogalactonate aldolase, EC 4.1.2.21
   2-Dehydro-3-deoxy-D-galactonate 6-phosphate ⇌ Glyceraldehyde 3-phosphate + Pyruvate  (cytoplasm)
   Genes: HMPREF1475_RS09410 or WP_004368503.1

5. b-galactosidase, EC 3.2.1.23
   H2O + Lactose → D-Galactose + D-glucose  (cytoplasm)
   Genes: HMPREF1475_RS07885 or HMPREF1475_RS02125 or WP_036859870.1 or HMPREF1475_RS08310 or HMPREF1475_RS09180 or HMPREF1475_RS01095 or WP_004370491.1 or WP_036859870.1 or HMPREF1475_RS01095 or WP_004370491.1 or HMPREF1475_RS08310 or HMPREF1475_RS09180 or HMPREF1475_RS07885 or HMPREF1475_RS02125

6. Galactokinase, EC 2.7.1.6
   ATP + D-Galactose → ADP + D-galactopyranose 1-phosphate + H+  (cytoplasm)
   Genes: WP_016665112.1 or HMPREF1475_RS01255

7. UDPglucose-Hexose-1-Phosphate Uridylyltransferase, EC 2.7.7.12
   D-galactopyranose 1-phosphate + UDPglucose ⇌ D-Glucose 1-phosphate + UDP-D-galactose(2-)  (cytoplasm)

8. UTP-Glucose-1-Phosphate Uridylyltransferase, EC 2.7.7.9
   D-Glucose 1-phosphate + H+ + UTP ⇌ Diphosphate + UDPglucose  (cytoplasm)

9. UDPglucose 4-Epimerase, EC 5.1.3.2
   UDPglucose ⇌ UDP-D-galactose(2-)  (cytoplasm)
   Genes: HMPREF1475_RS03355 or WP_004369426.1 or WP_004370150.1 or HMPREF1475_RS02510 or HMPREF1475_RS03080

10. 1,4-Lactone hydroxyacylhydrolase
   1,4-Lactone + H2O ⇌ 4-Hydroxyacid + H+  (cytoplasm)
   Genes: WP_004369868.1